One subsystem of 1263757.3 (emmamglass/PATHGENN), a genome-scale metabolic model of Mycoplasmoides pneumoniae 54524: 9 reactions and 1 gene.
The model file names no subsystems; reactions are grouped by the subsystem or pathway that their identifiers have in BiGG, VMH, KEGG or MetaCyc, so a group may be only a fragment of its pathway.
Identifiers like dex:HWD60_13890 are KEGG genes, often of other species, which seem to stand in for this genome's matching genes.

1. Enoyl-Coa Hydratase (C8:0), EC 4.2.1.17, 4.2.1.74
   (S)-Hydroxyoctanoyl-CoA <-> (2E)-Octenoyl-CoA + H2O  (cytosol)
   Genes: dex:HWD60_13890

2. Enoyl-Coa Hydratase (C6:0), EC 4.2.1.-, 4.2.1.17, 4.2.1.74
   (S)-Hydroxyhexanoyl-CoA <-> (2E)-Hexenoyl-CoA + H2O  (cytosol)
   Genes: dex:HWD60_13890

3. Enoyl-Coa Hydratase (C14:0), EC 4.2.1.17, 4.2.1.74
   (S)-3-Hydroxytetradecanoyl-CoA <-> (2E)-Tetradecenoyl-CoA + H2O  (cytosol)
   Genes: dex:HWD60_13890

4. Enoyl-Coa Hydratase (C12:0), EC 4.2.1.17, 4.2.1.74
   (S)-3-Hydroxydodecanoyl-CoA <-> (2E)-Dodecenoyl-CoA + H2O  (cytosol)
   Genes: dex:HWD60_13890

5. Enoyl-Coa Hydratase (C10:0), EC 4.2.1.17, 4.2.1.74
   (S)-Hydroxydecanoyl-CoA <-> (2E)-Decenoyl-CoA + H2O  (cytosol)
   Genes: dex:HWD60_13890

6. (3S)-3-Hydroxyacyl-CoA hydro-lyase, EC 4.2.1.-, 4.2.1.134, 4.2.1.17
   (S)-3-Hydroxyacyl-CoA <-> trans-2-Enoyl-CoA + H2O  (cytosol)
   Genes: dex:HWD60_13890

7. Enoyl-Coa Hydratase (C16:0), EC 4.2.1.17, 4.2.1.74
   (S)-3-Hydroxyhexadecanoyl-CoA <-> (2E)-Hexadecenoyl-CoA + H2O  (cytosol)
   Genes: dex:HWD60_13890

8. (S)-3-Hydroxyhexadecanoyl-CoA:NAD+ oxidoreductase, EC 1.1.1.211, 1.1.1.35
   (S)-3-Hydroxyhexadecanoyl-CoA + NAD -> NADH + H+ + 3-Oxopalmitoyl-CoA  (cytosol)

9. 3-ketoacyl-CoA thiolase, EC 2.3.1.155, 2.3.1.16
   3-Oxopalmitoyl-CoA + CoA -> Myristoyl-CoA + Acetyl-CoA  (cytosol)

Subsystem: Fatty acid elongation